One subsystem of AGORA2 Acinetobacter sp OIFC021, a genome-scale metabolic model of Acinetobacter sp OIFC021, version 2.01: 14 reactions and 8 genes.

reaction | equation | compartment | EC | gene rule | PMID
1-deoxy-D-xylulose 5-phosphate synthase | Glyceraldehyde 3-phosphate + proton + Pyruvate → Carbon dioxide + 1-deoxy-D-xylulose 5-phosphate | cytosol | 4.1.3.37 | 903928.3.2580.peg | -
1-deoxy-D-xylulose reductoisomerase, reversible | 1-deoxy-D-xylulose 5-phosphate + proton + Nicotinamide adenine dinucleotide phosphate - reduced ⇌ 2-C-methyl-D-erythritol 4-phosphate + Nicotinamide adenine dinucleotide phosphate | cytosol | 1.1.1.267 | ACIN5021_RS10115 | -
2-C-methyl-D-erythritol 4-phosphate cytidylyltransferase | 2-C-methyl-D-erythritol 4-phosphate + CTP + proton → 4-(cytidine 5-diphospho)-2-C-methyl-D-erythritol + Diphosphate | cytosol | 2.7.7.60 | ACIN5021_RS13980 | -
4-(cytidine 5-diphospho)-2-C-methyl-D-erythritol kinase | 4-(cytidine 5-diphospho)-2-C-methyl-D-erythritol + ATP → 2-phospho-4-(cytidine 5-diphospho)-2-C-methyl-D-erythritol + ADP + proton | cytosol | 2.7.1.148 | ACIN5021_RS0104450 | -
2-C-methyl-D-erythritol 2,4-cyclodiphosphate synthase | 2-phospho-4-(cytidine 5-diphospho)-2-C-methyl-D-erythritol → 2-C-methyl-D-erythritol 2,4-cyclodiphosphate + CMP | cytosol | 4.6.1.12 | ACIN5021_RS10060 | -
2C-methyl-D-erythritol 2,4 cyclodiphosphate dehydratase | 2-C-methyl-D-erythritol 2,4-cyclodiphosphate + Nicotinamide adenine dinucleotide - reduced → 1-hydroxy-2-methyl-2-(E)-butenyl 4-diphosphate + Water + Nicotinamide adenine dinucleotide | cytosol | 1.17.7.1 | ACIN5021_RS20190 | -
1-hydroxy-2-methyl-2-(E)-butenyl 4-diphosphate reductase (dmpp) | 1-hydroxy-2-methyl-2-(E)-butenyl 4-diphosphate + proton + Nicotinamide adenine dinucleotide - reduced → Dimethylallyl diphosphate + Water + Nicotinamide adenine dinucleotide | cytosol | 1.17.1.2 | ACIN5021_RS16485 | -
4-hydroxy-3-methylbut-2-enyl diphosphate reductase (NADP), reversible | 1-hydroxy-2-methyl-2-(E)-butenyl 4-diphosphate + proton + Nicotinamide adenine dinucleotide phosphate - reduced ⇌ Dimethylallyl diphosphate + Water + Nicotinamide adenine dinucleotide phosphate | cytosol | 1.17.1.2 | ACIN5021_RS16485 | -
1-hydroxy-2-methyl-2-(E)-butenyl 4-diphosphate reductase (ipdp) | 1-hydroxy-2-methyl-2-(E)-butenyl 4-diphosphate + proton + Nicotinamide adenine dinucleotide - reduced → Water + Isopentenyl diphosphate + Nicotinamide adenine dinucleotide | cytosol | 1.17.1.2 | ACIN5021_RS16485 | -
all-trans-Heptaprenyltransferase | all-trans-Heptaprenyl diphosphate + Isopentenyl diphosphate → all-trans-Octaprenyl diphosphate + Diphosphate | cytosol | 2.5.1.90 | - | -
trans-hexaprenyltranstransferase | all-trans-Hexaprenyl diphosphate + Isopentenyl diphosphate → all-trans-Heptaprenyl diphosphate + Diphosphate | cytosol | 2.5.1.30 | - | -
Hexaprenyl-pyrophosphate-synthase | Farnesyl diphosphate + 3 Isopentenyl diphosphate → all-trans-Hexaprenyl diphosphate + 3 Diphosphate | cytosol | 2.5.1.83 | - | -
isopentenyl-diphosphateNAD(P)+ oxidoreductase | 1-hydroxy-2-methyl-2-(E)-butenyl 4-diphosphate + proton + Nicotinamide adenine dinucleotide phosphate - reduced → Water + Isopentenyl diphosphate + Nicotinamide adenine dinucleotide phosphate | cytosol | 1.17.1.2 | ACIN5021_RS16485 | -
solanesyl-diphosphate:4-hydroxybenzoate nonaprenyltransferase | 4-hydroxybenzoate + all-trans-Nonaprenyl diphosphate; solanesyl diphosphate ⇌ Nonaprenyl-4-hydroxybenzoate + Diphosphate | cytosol | - | ACIN5021_RS19060 | -

Genes: ACIN5021_RS0104450, ACIN5021_RS16485, ACIN5021_RS10115, 903928.3.2580.peg, ACIN5021_RS20190, ACIN5021_RS10060, ACIN5021_RS13980, ACIN5021_RS19060

Subsystem: Terpenoid backbone biosynthesis